One subsystem of AGORA2 Streptococcus agalactiae FSL S3 277, a genome-scale metabolic model of Streptococcus agalactiae FSL S3 277, version 2.01: 11 reactions and 11 genes.

reaction | equation | compartment | EC | gene rule | PMID
adenylsuccinate lyase | N6-(1,2-Dicarboxyethyl)-AMP ⇌ AMP + Fumarate | cytosol | 4.3.2.2 | (WP_000572889.1 or SAG0021_RS122000) or (SAG0021_RS122000 or WP_000572889.1) | -
adenylosuccinate lyase | (S)-2-[5-Amino-1-(5-phospho-D-ribosyl)imidazole-4-carboxamido]succinate ⇌ 5-Amino-1-(5-Phospho-D-ribosyl)imidazole-4-carboxamide + Fumarate | cytosol | 4.3.2.2 | (WP_000572889.1 or SAG0021_RS122000) or (WP_000572889.1 or SAG0021_RS122000) | -
Phosphoribosylaminoimidazolecarboxamide Formyltransferase | 10-Formyltetrahydrofolate + 5-Amino-1-(5-Phospho-D-ribosyl)imidazole-4-carboxamide ⇌ 5-Formamido-1-(5-phospho-D-ribosyl)imidazole-4-carboxamide + 5,6,7,8-Tetrahydrofolate | cytosol | 2.1.2.3 | 1154781.3.277_12.peg | -
IMP Cyclohydrolase | H2O + IMP ⇌ 5-Formamido-1-(5-phospho-D-ribosyl)imidazole-4-carboxamide | cytosol | 2.1.2.3, 3.5.4.10 | 1154781.3.277_12.peg | -
Glutamine Phosphoribosyldiphosphate Amidotransferase | L-glutamine + H2O + 5-Phospho-alpha-D-ribose 1-diphosphate → L-glutamate + Diphosphate + 5-Phospho-beta-D-ribosylamine | cytosol | 2.4.2.14 | 1154781.3.273.peg | -
phosphoribosylglycinamide synthetase | ATP + Glycine + 5-Phospho-beta-D-ribosylamine → ADP + N1-(5-Phospho-D-ribosyl)glycinamide + H+ + phosphate | cytosol | 6.3.4.13 | 1154781.3.290.peg | -
phosphoribosylglycinamide formyltransferase, irreversible | 10-Formyltetrahydrofolate + N1-(5-Phospho-D-ribosyl)glycinamide → N2-Formyl-N1-(5-phospho-D-ribosyl)glycinamide + H+ + 5,6,7,8-Tetrahydrofolate | cytosol | 2.1.2.2 | 1154781.3.275_3.peg | -
Phosphoribosylformylglycinamidine Synthase | ATP + N2-Formyl-N1-(5-phospho-D-ribosyl)glycinamide + L-glutamine + H2O → ADP + 2-(Formamido)-N1-(5-phospho-D-ribosyl)acetamidine + L-glutamate + H+ + phosphate | cytosol | 6.3.5.3 | 1154781.3.272_5_6.peg or 1154781.3.272_5_6.peg | -
phosphoribosylaminoimidazole synthase | ATP + 2-(Formamido)-N1-(5-phospho-D-ribosyl)acetamidine → ADP + 5-amino-1-(5-phospho-D-ribosyl)imidazole + 2 H+ + phosphate | cytosol | 6.3.3.1 | 1154781.3.274_8.peg | -
Phosphoribosylaminoimidazole carboxylase | 5-amino-1-(5-phospho-D-ribosyl)imidazole + ATP + Bicarbonate → 5-amino-1-(5-phospho-D-ribosyl)imidazole-4-carboxylate + ADP + H+ + phosphate | cytosol | 4.1.1.21 | 1154781.3.291_22.peg or 1154781.3.292_9.peg | -
phosphoribosylaminoimidazolesuccinocarboxamide synthase | 5-amino-1-(5-phospho-D-ribosyl)imidazole-4-carboxylate + L-aspartate + ATP → (S)-2-[5-Amino-1-(5-phospho-D-ribosyl)imidazole-4-carboxamido]succinate + ADP + H+ + phosphate | cytosol | 6.3.2.6 | 1154781.3.270_10.peg | -

Subsystem: Purine synthesis